A KEGG organism pathway
Organism: Riemerella anatipestifer RA-CH-1 (Prokaryotes > Bacteria > Bacteroidota > Riemerella)
The steps and any description are KEGG's general ones. This genome's genes are matched to them by orthology.

## Reaction sequence 1
Step 1: L-Glutamate => L-Glutamyl-tRNA(Glu). tRNA(Glu) + L-Glutamate + ATP <=> L-Glutamyl-tRNA(Glu) + Diphosphate + AMP (R05578, EC 6.1.1.17, 6.1.1.24). Catalysed by glutamyl-tRNA synthetase: B739_1030.
Step 2: L-Glutamyl-tRNA(Glu) => (S)-4-Amino-5-oxopentanoate. L-Glutamyl-tRNA(Glu) + NADPH + H+ <=> (S)-4-Amino-5-oxopentanoate + tRNA(Glu) + NADP+ (R04109, EC 1.2.1.70). Catalysed by glutamyl-tRNA reductase: B739_0511.
Step 3: (S)-4-Amino-5-oxopentanoate => 5-Aminolevulinate. 5-Aminolevulinate <=> (S)-4-Amino-5-oxopentanoate (R02272, EC 5.4.3.8). Catalysed by glutamate-1-semialdehyde 2,1-aminomutase: B739_0144.
Step 4: 5-Aminolevulinate => Porphobilinogen. 2 5-Aminolevulinate <=> Porphobilinogen + 2 H2O (R00036, EC 4.2.1.24). Catalysed by porphobilinogen synthase: B739_1248.
Step 5: Porphobilinogen => Hydroxymethylbilane. 4 Porphobilinogen + H2O <=> Hydroxymethylbilane + 4 Ammonia (R00084, EC 2.5.1.61). Catalysed by hydroxymethylbilane synthase: B739_0512.
Step 6: Hydroxymethylbilane => Uroporphyrinogen III. Hydroxymethylbilane <=> Uroporphyrinogen III + H2O (R03165, EC 4.2.1.75). Catalysed by uroporphyrinogen-III synthase: B739_0513, B739_0669.
Step 7: Uroporphyrinogen III => Coproporphyrinogen III. Uroporphyrinogen III <=> Coproporphyrinogen III + 4 CO2 (R03197, EC 4.1.1.37). Catalysed by uroporphyrinogen decarboxylase: B739_0514.
Step 8: Coproporphyrinogen III => Protoporphyrinogen IX. Coproporphyrinogen III + 2 S-Adenosyl-L-methionine <=> Protoporphyrinogen IX + 2 CO2 + 2 L-Methionine + 2 5'-Deoxyadenosine (R06895, EC 1.3.98.3). Catalysed by oxygen-independent coproporphyrinogen III oxidase: B739_1723.
Step 9: Protoporphyrinogen IX => Protoporphyrin. Protoporphyrinogen IX + 3 Acceptor <=> Protoporphyrin + 3 Reduced acceptor (R12605, EC 1.3.99.-). Catalysed by protoporphyrinogen IX oxidase: B739_2029.
Step 10: Protoporphyrin => Heme. Protoporphyrin + Fe2+ <=> Heme + 2 H+ (R00310, EC 4.98.1.1). Catalysed by protoporphyrin/coproporphyrin ferrochelatase: B739_0470.

## Reaction sequence 2 (genes listed for only part of it)
Step 1: GTP => Formamidopyrimidine nucleoside triphosphate. GTP + H2O <=> Formamidopyrimidine nucleoside triphosphate (R00428, EC 3.5.4.16). Catalysed by GTP cyclohydrolase IA: B739_0438.
Step 2: Formamidopyrimidine nucleoside triphosphate => 2,5-Diaminopyrimidine nucleoside triphosphate. Formamidopyrimidine nucleoside triphosphate + H2O <=> 2,5-Diaminopyrimidine nucleoside triphosphate + Formate (R05046, EC 3.5.4.16). Catalysed by GTP cyclohydrolase IA: B739_0438.
Step 3: 2,5-Diaminopyrimidine nucleoside triphosphate <=> 2,5-Diamino-6-(5'-triphosphoryl-3',4'-trihydroxy-2'-oxopentyl)-amino-4-oxopyrimidine (R05048, EC 3.5.4.16). Catalysed by GTP cyclohydrolase IA: B739_0438.
Step 4: 2,5-Diamino-6-(5'-triphosphoryl-3',4'-trihydroxy-2'-oxopentyl)-amino-4-oxopyrimidine => 7,8-Dihydroneopterin 3'-triphosphate. 7,8-Dihydroneopterin 3'-triphosphate + H2O <=> 2,5-Diamino-6-(5'-triphosphoryl-3',4'-trihydroxy-2'-oxopentyl)-amino-4-oxopyrimidine (R04639, EC 3.5.4.16). Catalysed by GTP cyclohydrolase IA: B739_0438.
Step 5: 7,8-Dihydroneopterin 3'-triphosphate => Dihydroneopterin phosphate. Reaction R04638. No gene is listed for this step.
Step 6: Dihydroneopterin phosphate => 7,8-Dihydroneopterin. Reaction R04621. No gene is listed for this step.
- Alternative to steps 5-6: 7,8-Dihydroneopterin 3'-triphosphate => 7,8-Dihydroneopterin. 7,8-Dihydroneopterin 3'-triphosphate + 3 H2O <=> 7,8-Dihydroneopterin + 3 Orthophosphate (R04620, EC 3.1.3.1). Catalysed by alkaline phosphatase: B739_0117, B739_1430; alkaline phosphatase D: B739_0874.
Step 7: 7,8-Dihydroneopterin => 6-(Hydroxymethyl)-7,8-dihydropterin. 7,8-Dihydroneopterin <=> Glycolaldehyde + 6-(Hydroxymethyl)-7,8-dihydropterin (R03504, EC 4.1.2.25). Catalysed by 7,8-dihydroneopterin aldolase/epimerase/oxygenase: B739_0341.
Step 8: 6-(Hydroxymethyl)-7,8-dihydropterin => 6-Hydroxymethyl-7,8-dihydropterin diphosphate. ATP + 6-(Hydroxymethyl)-7,8-dihydropterin <=> AMP + 6-Hydroxymethyl-7,8-dihydropterin diphosphate (R03503, EC 2.7.6.3). Catalysed by 2-amino-4-hydroxy-6-hydroxymethyldihydropteridine diphosphokinase: B739_1395.
Step 9: From the product of step 7: 6-(Hydroxymethyl)-7,8-dihydropterin => Dihydropteroate. 6-(Hydroxymethyl)-7,8-dihydropterin + 4-Aminobenzoate <=> Dihydropteroate + H2O (R03066, EC 2.5.1.15). Catalysed by dihydropteroate synthase: B739_1488.
Step 10: From the product of step 8: 6-Hydroxymethyl-7,8-dihydropterin diphosphate => Dihydropteroate. 6-Hydroxymethyl-7,8-dihydropterin diphosphate + 4-Aminobenzoate <=> Diphosphate + Dihydropteroate (R03067, EC 2.5.1.15). Catalysed by dihydropteroate synthase: B739_1488.
Step 11: Dihydropteroate => Dihydrofolate. ATP + Dihydropteroate + L-Glutamate <=> ADP + Orthophosphate + Dihydrofolate (R02237, EC 6.3.2.12, 6.3.2.17). Catalysed by dihydrofolate synthase / folylpolyglutamate synthase: B739_0589.
Step 12: Dihydrofolate <=> Tetrahydrofolate. Tetrahydrofolate + NAD+ <=> Dihydrofolate + NADH + H+ (R00936, EC 1.5.1.3). Catalysed by dihydrofolate reductase: B739_1142. Alternatively: Tetrahydrofolate + NADP+ <=> Dihydrofolate + NADPH + H+ (R00939, EC 1.5.1.3). Catalysed by dihydrofolate reductase: B739_1142.

## Reaction sequence 3
Step 1: UMP <=> UDP. ATP + UMP <=> ADP + UDP (R00158, EC 2.7.4.22). Catalysed by uridylate kinase: B739_2124.
Step 2: UDP <=> UTP. ATP + UDP <=> ADP + UTP (R00156, EC 2.7.4.6). Catalysed by nucleoside-diphosphate kinase: B739_0154.
Step 3: UTP => CTP. ATP + UTP + Ammonia <=> ADP + Orthophosphate + CTP (R00571, EC 6.3.4.2). Catalysed by CTP synthase: B739_1101. Alternatively: ATP + UTP + L-Glutamine + H2O <=> ADP + Orthophosphate + CTP + L-Glutamate (R00573, EC 6.3.4.2). Catalysed by CTP synthase: B739_1101.
Step 4: CTP <=> CDP. ATP + CDP <=> ADP + CTP (R00570, EC 2.7.4.6). Catalysed by nucleoside-diphosphate kinase: B739_0154.

## Reaction sequence 4
Step 1: Pantothenate => D-4'-Phosphopantothenate. ATP + Pantothenate <=> ADP + D-4'-Phosphopantothenate (R03018, EC 2.7.1.33). Catalysed by type III pantothenate kinase: B739_0748.
Step 2: D-4'-Phosphopantothenate => (R)-4'-Phosphopantothenoyl-L-cysteine. CTP + D-4'-Phosphopantothenate + L-Cysteine <=> CMP + Diphosphate + (R)-4'-Phosphopantothenoyl-L-cysteine (R04231, EC 6.3.2.5). Catalysed by phosphopantothenoylcysteine decarboxylase / phosphopantothenate---cysteine ligase: B739_0548.
Step 3: (R)-4'-Phosphopantothenoyl-L-cysteine => Pantetheine 4'-phosphate. (R)-4'-Phosphopantothenoyl-L-cysteine <=> Pantetheine 4'-phosphate + CO2 (R03269, EC 4.1.1.36). Catalysed by phosphopantothenoylcysteine decarboxylase / phosphopantothenate---cysteine ligase: B739_0548.
Step 4: Pantetheine 4'-phosphate => Dephospho-CoA. ATP + Pantetheine 4'-phosphate <=> Diphosphate + Dephospho-CoA (R03035, EC 2.7.7.3). Catalysed by pantetheine-phosphate adenylyltransferase: B739_0292.
Step 5: Dephospho-CoA => CoA. ATP + Dephospho-CoA <=> ADP + CoA (R00130, EC 2.7.1.24). Catalysed by dephospho-CoA kinase: B739_0459.

## Reaction sequence 5
Step 1: Pimeloyl-[acyl-carrier protein] => 8-Amino-7-oxononanoate. Pimeloyl-[acyl-carrier protein] + L-Alanine <=> 8-Amino-7-oxononanoate + Acyl-carrier protein + CO2 (R10124, EC 2.3.1.47). Catalysed by 8-amino-7-oxononanoate synthase: B739_0058.
Step 2: New starting compound: Pimeloyl-CoA => 8-Amino-7-oxononanoate. Pimeloyl-CoA + L-Alanine <=> 8-Amino-7-oxononanoate + CoA + CO2 (R03210, EC 2.3.1.47). Catalysed by 8-amino-7-oxononanoate synthase: B739_0058.
Step 3: 8-Amino-7-oxononanoate => 7,8-Diaminononanoate. S-Adenosyl-L-methionine + 8-Amino-7-oxononanoate <=> S-Adenosyl-4-methylthio-2-oxobutanoate + 7,8-Diaminononanoate (R03231, EC 2.6.1.62). Catalysed by adenosylmethionine---8-amino-7-oxononanoate aminotransferase: B739_0056.
Step 4: 7,8-Diaminononanoate => Dethiobiotin. ATP + 7,8-Diaminononanoate + CO2 <=> ADP + Orthophosphate + Dethiobiotin (R03182, EC 6.3.3.3). Catalysed by dethiobiotin synthetase: B739_0057.
Step 5: Dethiobiotin => Biotin. Dethiobiotin + Sulfur donor + 2 S-Adenosyl-L-methionine + 2 e- + 2 H+ <=> Biotin + 2 L-Methionine + 2 5'-Deoxyadenosine (R01078, EC 2.8.1.6). Catalysed by biotin synthase: B739_0566.

## Reaction sequence 6
Step 1: IMP => N6-(1,2-Dicarboxyethyl)-AMP. GTP + IMP + L-Aspartate <=> GDP + Orthophosphate + N6-(1,2-Dicarboxyethyl)-AMP (R01135, EC 6.3.4.4). Catalysed by adenylosuccinate synthase: B739_1833.
Step 2: N6-(1,2-Dicarboxyethyl)-AMP => AMP. N6-(1,2-Dicarboxyethyl)-AMP <=> Fumarate + AMP (R01083, EC 4.3.2.2). Catalysed by adenylosuccinate lyase: B739_1633.
Step 3: AMP => ADP. ATP + AMP <=> 2 ADP (R00127, EC 2.7.4.3). Catalysed by adenylate kinase: B739_2049.
Step 4: ADP => ATP. ATP + NDP <=> ADP + Nucleoside triphosphate (R00331, EC 2.7.4.6). Catalysed by nucleoside-diphosphate kinase: B739_0154.

## Reaction sequence 7
Step 1: Tetrahydrofolate => 5,10-Methylenetetrahydrofolate. 5,10-Methylenetetrahydrofolate + Glycine + H2O <=> Tetrahydrofolate + L-Serine (R00945, EC 2.1.2.1). Catalysed by glycine hydroxymethyltransferase: B739_1121.
Step 2: 5,10-Methylenetetrahydrofolate <=> 5,10-Methenyltetrahydrofolate. 5,10-Methylenetetrahydrofolate + NADP+ <=> 5,10-Methenyltetrahydrofolate + NADPH (R01220, EC 1.5.1.5). Catalysed by methylenetetrahydrofolate dehydrogenase (NADP+) / methenyltetrahydrofolate cyclohydrolase: B739_1119.
Step 3: 5,10-Methenyltetrahydrofolate <=> 10-Formyltetrahydrofolate. 5,10-Methenyltetrahydrofolate + H2O <=> 10-Formyltetrahydrofolate + H+ (R01655, EC 3.5.4.9). Catalysed by methylenetetrahydrofolate dehydrogenase (NADP+) / methenyltetrahydrofolate cyclohydrolase: B739_1119.
Step 4: 10-Formyltetrahydrofolate => Tetrahydrofolate. Tetrahydrofolate + Formate + ATP <=> ADP + Orthophosphate + 10-Formyltetrahydrofolate (R00943, EC 6.3.4.3). Catalysed by formate--tetrahydrofolate ligase: B739_1873.

## Reaction sequence 8
Step 1: Octanoyl-[acp] => [Lipoyl-carrier protein E2]-N6-octanoyl-L-lysine. Octanoyl-[acp] + Lipoyl-carrier protein E2 <=> [Lipoyl-carrier protein E2]-N6-octanoyl-L-lysine + Acyl-carrier protein (R12427, EC 2.3.1.181). Catalysed by lipoyl(octanoyl) transferase: B739_1789.
Step 2: [Lipoyl-carrier protein E2]-N6-octanoyl-L-lysine => Enzyme N6-(dihydrolipoyl)lysine. [Lipoyl-carrier protein E2]-N6-octanoyl-L-lysine + [Fe-S] cluster scaffold protein carrying a [4Fe-4S]2+ cluster + 2 S-Adenosyl-L-methionine + 2 Reduced [2Fe-2S] ferredoxin + 8 H+ <=> Enzyme N6-(dihydrolipoyl)lysine + [Fe-S] cluster scaffold protein + 2 Hydrogen sulfide + 4 Fe2+ + 2 L-Methionine + 2 5'-Deoxyadenosine + 2 Oxidized [2Fe-2S] ferredoxin (R12423, EC 2.8.1.8). Catalysed by lipoyl synthase: B739_1451.
Step 3: From the substrate of step 1: Octanoyl-[acp] => [Glycine cleavage system H]-N6-octanoyl-L-lysine. Octanoyl-[acp] + Glycine cleavage system H <=> [Glycine cleavage system H]-N6-octanoyl-L-lysine + Acyl-carrier protein (R12428, EC 2.3.1.181). Catalysed by lipoyl(octanoyl) transferase: B739_1789.
Step 4: [Glycine cleavage system H]-N6-octanoyl-L-lysine => Dihydrolipoylprotein. [Glycine cleavage system H]-N6-octanoyl-L-lysine + [Fe-S] cluster scaffold protein carrying a [4Fe-4S]2+ cluster + 2 S-Adenosyl-L-methionine + 2 Reduced [2Fe-2S] ferredoxin + 8 H+ <=> Dihydrolipoylprotein + [Fe-S] cluster scaffold protein + 2 Hydrogen sulfide + 4 Fe2+ + 2 L-Methionine + 2 5'-Deoxyadenosine + 2 Oxidized [2Fe-2S] ferredoxin (R12424, EC 2.8.1.8). Catalysed by lipoyl synthase: B739_1451.

## Reaction sequence 9 (genes listed for only part of it)
Step 1: GTP => 2,5-Diamino-6-(5-phospho-D-ribosylamino)pyrimidin-4(3H)-one. GTP + 4 H2O <=> Formate + 2,5-Diamino-6-(5-phospho-D-ribosylamino)pyrimidin-4(3H)-one + 2 Orthophosphate (R00425, EC 3.5.4.25). Catalysed by GTP cyclohydrolase II: B739_0417; 3,4-dihydroxy 2-butanone 4-phosphate synthase / GTP cyclohydrolase II: B739_0304.
Step 2: 2,5-Diamino-6-(5-phospho-D-ribosylamino)pyrimidin-4(3H)-one => 5-Amino-6-(5'-phosphoribosylamino)uracil. 2,5-Diamino-6-(5-phospho-D-ribosylamino)pyrimidin-4(3H)-one + H2O <=> 5-Amino-6-(5'-phosphoribosylamino)uracil + Ammonia (R03459, EC 3.5.4.26). Catalysed by diaminohydroxyphosphoribosylaminopyrimidine deaminase / 5-amino-6-(5-phosphoribosylamino)uracil reductase: B739_0202.
Step 3: 5-Amino-6-(5'-phosphoribosylamino)uracil => 5-Amino-6-(5'-phospho-D-ribitylamino)uracil. 5-Amino-6-(5'-phospho-D-ribitylamino)uracil + NADP+ <=> 5-Amino-6-(5'-phosphoribosylamino)uracil + NADPH + H+ (R03458, EC 1.1.1.193). Catalysed by diaminohydroxyphosphoribosylaminopyrimidine deaminase / 5-amino-6-(5-phosphoribosylamino)uracil reductase: B739_0202.
Step 4: 5-Amino-6-(5'-phospho-D-ribitylamino)uracil => 5-Amino-6-(1-D-ribitylamino)uracil. Reaction R07280. No gene is listed for this step.
Step 5: New starting compound: D-Ribulose 5-phosphate => L-3,4-Dihydroxybutan-2-one 4-phosphate. D-Ribulose 5-phosphate <=> L-3,4-Dihydroxybutan-2-one 4-phosphate + Formate (R07281, EC 4.1.99.12). Catalysed by 3,4-dihydroxy 2-butanone 4-phosphate synthase / GTP cyclohydrolase II: B739_0304.
Step 6: 5-Amino-6-(1-D-ribitylamino)uracil + L-3,4-Dihydroxybutan-2-one 4-phosphate => 6,7-Dimethyl-8-(D-ribityl)lumazine. 5-Amino-6-(1-D-ribitylamino)uracil + L-3,4-Dihydroxybutan-2-one 4-phosphate <=> 6,7-Dimethyl-8-(D-ribityl)lumazine + 2 H2O + Orthophosphate (R04457, EC 2.5.1.78). Catalysed by 6,7-dimethyl-8-ribityllumazine synthase: B739_0674.
Step 7: 6,7-Dimethyl-8-(D-ribityl)lumazine => Riboflavin. 2 6,7-Dimethyl-8-(D-ribityl)lumazine <=> Riboflavin + 5-Amino-6-(1-D-ribitylamino)uracil (R00066, EC 2.5.1.9). Catalysed by riboflavin synthase: B739_0884.
Step 8: Riboflavin => FMN. ATP + Riboflavin <=> ADP + FMN (R00549, EC 2.7.1.26). Catalysed by riboflavin kinase / FMN adenylyltransferase: B739_0157.
Step 9: FMN => FAD. ATP + FMN <=> Diphosphate + FAD (R00161, EC 2.7.7.2). Catalysed by riboflavin kinase / FMN adenylyltransferase: B739_0157.

## Reaction sequence 10 (genes listed for only part of it)
Step 1: Chorismate <=> Isochorismate. Reaction R01717. No gene is listed for this step.
Step 2: Isochorismate => 2-Succinyl-5-enolpyruvyl-6-hydroxy-3-cyclohexene-1-carboxylate. Isochorismate + 2-Oxoglutarate <=> 2-Succinyl-5-enolpyruvyl-6-hydroxy-3-cyclohexene-1-carboxylate + CO2 (R08165, EC 2.2.1.9). Catalysed by 2-succinyl-5-enolpyruvyl-6-hydroxy-3-cyclohexene-1-carboxylate synthase: B739_0800.
Step 3: 2-Succinyl-5-enolpyruvyl-6-hydroxy-3-cyclohexene-1-carboxylate => (1R,6R)-6-Hydroxy-2-succinylcyclohexa-2,4-diene-1-carboxylate. Reaction R08166. No gene is listed for this step.
Step 4: (1R,6R)-6-Hydroxy-2-succinylcyclohexa-2,4-diene-1-carboxylate => 2-Succinylbenzoate. 2-Succinylbenzoate + H2O <=> (1R,6R)-6-Hydroxy-2-succinylcyclohexa-2,4-diene-1-carboxylate (R04031, EC 4.2.1.113). Catalysed by o-succinylbenzoate synthase: B739_1319.
Step 5: 2-Succinylbenzoate => 2-Succinylbenzoyl-CoA. ATP + 2-Succinylbenzoate + CoA <=> AMP + Diphosphate + 2-Succinylbenzoyl-CoA (R04030, EC 6.2.1.26). Catalysed by o-succinylbenzoate---CoA ligase: B739_1175.
Step 6: 2-Succinylbenzoyl-CoA => 1,4-Dihydroxy-2-naphthoyl-CoA. 2-Succinylbenzoyl-CoA <=> 1,4-Dihydroxy-2-naphthoyl-CoA + H2O (R07263, EC 4.1.3.36). Catalysed by naphthoate synthase: B739_1780.
Step 7: 1,4-Dihydroxy-2-naphthoyl-CoA => 1,4-Dihydroxy-2-naphthoate. 1,4-Dihydroxy-2-naphthoyl-CoA + H2O <=> 1,4-Dihydroxy-2-naphthoate + CoA (R07262, EC 3.1.2.28). Catalysed by 1,4-dihydroxy-2-naphthoyl-CoA hydrolase: B739_0167.
Step 8: 1,4-Dihydroxy-2-naphthoate + all-trans-Polyprenyl diphosphate => Demethylmenaquinol. all-trans-Polyprenyl diphosphate + 1,4-Dihydroxy-2-naphthoate <=> Demethylmenaquinol + Diphosphate + CO2 (R10757, EC 2.5.1.74). Catalysed by 1,4-dihydroxy-2-naphthoate polyprenyltransferase: B739_1779.
Step 9: Demethylmenaquinol => Menaquinol. Demethylmenaquinol + S-Adenosyl-L-methionine <=> Menaquinol + S-Adenosyl-L-homocysteine (R09736, EC 2.1.1.163). Catalysed by demethylmenaquinone methyltransferase / 2-methoxy-6-polyprenyl-1,4-benzoquinol methylase: B739_2075.

## Reaction sequence 11 (genes listed for only part of it)
Step 1: Sulfur-carrier protein => Adenylyl-[sulfur-carrier protein]. Reaction R07459. No gene is listed for this step.
Step 2: Adenylyl-[sulfur-carrier protein] => Thiocarboxy-[sulfur-carrier protein]. Reaction R07461. No gene is listed for this step.
Step 3: New starting compound: L-Tyrosine => Iminoglycine. L-Tyrosine + S-Adenosyl-L-methionine + Reduced acceptor <=> Iminoglycine + 4-Cresol + 5'-Deoxyadenosine + L-Methionine + Acceptor (R10246, EC 4.1.99.19). Catalysed by 2-iminoacetate synthase: B739_1583.
Step 4: 1-Deoxy-D-xylulose 5-phosphate + Iminoglycine + Thiocarboxy-[sulfur-carrier protein] => 2-[(2R,5Z)-2-Carboxy-4-methylthiazol-5(2H)-ylidene]ethyl phosphate. 1-Deoxy-D-xylulose 5-phosphate + Iminoglycine + Thiocarboxy-[sulfur-carrier protein] <=> 2-[(2R,5Z)-2-Carboxy-4-methylthiazol-5(2H)-ylidene]ethyl phosphate + Sulfur-carrier protein + 2 H2O (R10247, EC 2.8.1.10). Catalysed by thiazole synthase: B739_1584.
Step 5: 2-[(2R,5Z)-2-Carboxy-4-methylthiazol-5(2H)-ylidene]ethyl phosphate => 2-(2-Carboxy-4-methylthiazol-5-yl)ethyl phosphate. Reaction R09977. No gene is listed for this step.
Step 6: New starting compound: Aminoimidazole ribotide => 4-Amino-2-methyl-5-(phosphooxymethyl)pyrimidine. Aminoimidazole ribotide + S-Adenosyl-L-methionine <=> 4-Amino-2-methyl-5-(phosphooxymethyl)pyrimidine + 5'-Deoxyadenosine + L-Methionine + Formate + CO (R03472, EC 4.1.99.17). Catalysed by phosphomethylpyrimidine synthase: B739_1588.
Step 7: 4-Amino-2-methyl-5-(phosphooxymethyl)pyrimidine => 4-Amino-5-hydroxymethyl-2-methylpyrimidine diphosphate. ATP + 4-Amino-2-methyl-5-(phosphooxymethyl)pyrimidine <=> ADP + 4-Amino-5-hydroxymethyl-2-methylpyrimidine diphosphate (R04509, EC 2.7.4.7). Catalysed by hydroxymethylpyrimidine/phosphomethylpyrimidine kinase: B739_1581.
Step 8: 4-Amino-5-hydroxymethyl-2-methylpyrimidine diphosphate + 2-(2-Carboxy-4-methylthiazol-5-yl)ethyl phosphate => Thiamin monophosphate. 4-Amino-5-hydroxymethyl-2-methylpyrimidine diphosphate + 2-(2-Carboxy-4-methylthiazol-5-yl)ethyl phosphate <=> Thiamin monophosphate + Diphosphate + CO2 (R10712, EC 2.5.1.3). Catalysed by thiamine-phosphate pyrophosphorylase: B739_1530, B739_1585, B739_1587.
Step 9: Thiamin monophosphate => Thiamin diphosphate. ATP + Thiamin monophosphate <=> ADP + Thiamin diphosphate (R00617, EC 2.7.4.16). Catalysed by thiamine-monophosphate kinase: B739_0564.

## Reaction sequence 12 (genes listed for only part of it)
Step 1: Malonyl-[acyl-carrier protein] => Malonyl-[acp] methyl ester. Reaction R09543. No gene is listed for this step.
Step 2: Malonyl-[acp] methyl ester => 3-Ketoglutaryl-[acp] methyl ester. Malonyl-[acp] methyl ester + Malonyl-[acyl-carrier protein] <=> 3-Ketoglutaryl-[acp] methyl ester + CO2 + Acyl-carrier protein (R10115, EC 2.3.1.179). Catalysed by 3-oxoacyl-[acyl-carrier-protein] synthase II: B739_0059, B739_0911.
Step 3: 3-Ketoglutaryl-[acp] methyl ester => 3-Hydroxyglutaryl-[acp] methyl ester. 3-Ketoglutaryl-[acp] methyl ester + NADPH + H+ <=> 3-Hydroxyglutaryl-[acp] methyl ester + NADP+ (R10116, EC 1.1.1.100). Catalysed by 3-oxoacyl-[acyl-carrier protein] reductase: B739_0717, B739_2157.
Step 4: 3-Hydroxyglutaryl-[acp] methyl ester => Enoylglutaryl-[acp] methyl ester. Reaction R10117. No gene is listed for this step.
Step 5: Enoylglutaryl-[acp] methyl ester => Glutaryl-[acp] methyl ester. Enoylglutaryl-[acp] methyl ester + NADPH + H+ <=> Glutaryl-[acp] methyl ester + NADP+ (R10118, EC 1.3.1.10). Catalysed by enoyl-[acyl-carrier protein] reductase I: B739_2067.
Step 6: Glutaryl-[acp] methyl ester => 3-Ketopimeloyl-[acp] methyl ester. Glutaryl-[acp] methyl ester + Malonyl-[acyl-carrier protein] <=> 3-Ketopimeloyl-[acp] methyl ester + CO2 + Acyl-carrier protein (R10119, EC 2.3.1.179). Catalysed by 3-oxoacyl-[acyl-carrier-protein] synthase II: B739_0059, B739_0911.
Step 7: 3-Ketopimeloyl-[acp] methyl ester => 3-Hydroxypimeloyl-[acp] methyl ester. 3-Ketopimeloyl-[acp] methyl ester + NADPH + H+ <=> 3-Hydroxypimeloyl-[acp] methyl ester + NADP+ (R10120, EC 1.1.1.100). Catalysed by 3-oxoacyl-[acyl-carrier protein] reductase: B739_0717, B739_2157.
Step 8: 3-Hydroxypimeloyl-[acp] methyl ester => Enoylpimeloyl-[acp] methyl ester. Reaction R10121. No gene is listed for this step.
Step 9: Enoylpimeloyl-[acp] methyl ester => Pimeloyl-[acyl-carrier protein] methyl ester. Enoylpimeloyl-[acp] methyl ester + NADPH + H+ <=> Pimeloyl-[acyl-carrier protein] methyl ester + NADP+ (R10122, EC 1.3.1.10). Catalysed by enoyl-[acyl-carrier protein] reductase I: B739_2067.
Step 10: Pimeloyl-[acyl-carrier protein] methyl ester => Pimeloyl-[acyl-carrier protein]. Reaction R09725. No gene is listed for this step.

## Reaction sequence 13 (genes listed for only part of it)
Step 1: L-Valine <=> 3-Methyl-2-oxobutanoic acid. L-Valine + 2-Oxoglutarate <=> 3-Methyl-2-oxobutanoic acid + L-Glutamate (R01214, EC 2.6.1.42). Catalysed by branched-chain amino acid aminotransferase: B739_0153.
Step 2: 3-Methyl-2-oxobutanoic acid => 2-Dehydropantoate. 5,10-Methylenetetrahydrofolate + 3-Methyl-2-oxobutanoic acid + H2O <=> Tetrahydrofolate + 2-Dehydropantoate (R01226, EC 2.1.2.11). Catalysed by 3-methyl-2-oxobutanoate hydroxymethyltransferase: B739_0372.
Step 3: 2-Dehydropantoate => (R)-Pantoate. Reaction R02472. No gene is listed for this step.
Step 4: New starting compound: L-Aspartate => beta-Alanine. L-Aspartate <=> beta-Alanine + CO2 (R00489, EC 4.1.1.11). Catalysed by aspartate 1-decarboxylase: B739_1484.
Step 5: (R)-Pantoate + beta-Alanine => Pantothenate. ATP + (R)-Pantoate + beta-Alanine <=> AMP + Diphosphate + Pantothenate (R02473, EC 6.3.2.1). Catalysed by pantoate--beta-alanine ligase: B739_0226.

## Further reactions
- 2-Methoxy-6-all-trans-polyprenyl-1,4-benzoquinol => 5-Methoxy-2-methyl-3-(all-trans-polyprenyl)benzene-1,4-diol. S-Adenosyl-L-methionine + 2-Methoxy-6-all-trans-polyprenyl-1,4-benzoquinol <=> S-Adenosyl-L-homocysteine + 5-Methoxy-2-methyl-3-(all-trans-polyprenyl)benzene-1,4-diol (R09737, EC 2.1.1.201). Catalysed by demethylmenaquinone methyltransferase / 2-methoxy-6-polyprenyl-1,4-benzoquinol methylase: B739_2075.
- Cob(II)yrinate a,c diamide => Adenosyl cobyrinate a,c diamide. 2 ATP + 2 Cob(II)yrinate a,c diamide + [Reduced NADPH---hemoprotein reductase] <=> 2 Triphosphate + 2 Adenosyl cobyrinate a,c diamide + [Oxidized NADPH---hemoprotein reductase] (R12184, EC 2.5.1.17). Catalysed by cob(I)alamin adenosyltransferase: B739_0163.
- Coproporphyrin III => Fe-coproporphyrin III. Fe-coproporphyrin III + 2 H+ <=> Coproporphyrin III + Fe2+ (R11329, EC 4.99.1.9). Catalysed by protoporphyrin/coproporphyrin ferrochelatase: B739_0470.
- Nicotinate D-ribonucleotide => Deamino-NAD+. ATP + Nicotinate D-ribonucleotide <=> Diphosphate + Deamino-NAD+ (R03005, EC 2.7.7.18). Catalysed by nicotinate-nucleotide adenylyltransferase: B739_1003.
- Deamino-NAD+ => NAD+. ATP + Deamino-NAD+ + Ammonia <=> AMP + Diphosphate + NAD+ (R00189, EC 6.3.1.5). Catalysed by NAD+ synthase: B739_0242.
- D-Fructose 6-phosphate => D-Mannose 6-phosphate. D-Mannose 6-phosphate <=> D-Fructose 6-phosphate (R00772, EC 5.3.1.8). Catalysed by mannose-6-phosphate isomerase: B739_0896.
- UDP-glucose => UDP-glucuronate. UDP-glucose + H2O + 2 NAD+ <=> UDP-glucuronate + 2 NADH + 2 H+ (R00286, EC 1.1.1.22). Catalysed by UDPglucose 6-dehydrogenase: B739_0382.
- 2-Oxo-3-hydroxy-4-phosphobutanoate <=> O-Phospho-4-hydroxy-L-threonine. O-Phospho-4-hydroxy-L-threonine + 2-Oxoglutarate <=> 2-Oxo-3-hydroxy-4-phosphobutanoate + L-Glutamate (R05085, EC 2.6.1.52). Catalysed by phosphoserine aminotransferase: B739_1924.
- 3-Amino-2-oxopropyl phosphate => Pyridoxine phosphate. 3-Amino-2-oxopropyl phosphate + 1-Deoxy-D-xylulose 5-phosphate <=> Pyridoxine phosphate + Orthophosphate + 2 H2O (R05838, EC 2.6.99.2). Catalysed by pyridoxine 5-phosphate synthase: B739_1401.
- Pyridoxine phosphate => Pyridoxal phosphate. Pyridoxine phosphate + Oxygen <=> Hydrogen peroxide + Pyridoxal phosphate (R00278, EC 1.4.3.5). Catalysed by pyridoxamine 5'-phosphate oxidase: B739_1480.
- Thiamin monophosphate => Thiamine. Thiamin monophosphate + H2O <=> Thiamine + Orthophosphate (R02135, EC 3.1.3.1). Catalysed by alkaline phosphatase: B739_0117, B739_1430.
- Thiamine => Thiamin diphosphate. ATP + Thiamine <=> AMP + Thiamin diphosphate (R00619, EC 2.7.6.2). Catalysed by thiamine pyrophosphokinase: B739_0162.
- L-Glutamine => Carbamoyl phosphate. 2 ATP + L-Glutamine + HCO3- + H2O <=> 2 ADP + Orthophosphate + L-Glutamate + Carbamoyl phosphate (R00575, EC 6.3.5.5). Catalysed by carbamoyl-phosphate synthase large subunit: B739_1571; carbamoyl-phosphate synthase small subunit: B739_1569.
- Carbamoyl phosphate => N-Carbamoyl-L-aspartate. Carbamoyl phosphate + L-Aspartate <=> Orthophosphate + N-Carbamoyl-L-aspartate (R01397, EC 2.1.3.2). Catalysed by aspartate carbamoyltransferase catalytic subunit: B739_1568.
- N-Carbamoyl-L-aspartate => (S)-Dihydroorotate. (S)-Dihydroorotate + H2O <=> N-Carbamoyl-L-aspartate (R01993, EC 3.5.2.3). Catalysed by dihydroorotase: B739_1007.
- (S)-Dihydroorotate => Orotate. (S)-Dihydroorotate + Quinone <=> Orotate + Hydroquinone (R01868, EC 1.3.5.2). Catalysed by dihydroorotate dehydrogenase: B739_0364.
- Orotate + 5-Phospho-alpha-D-ribose 1-diphosphate => Orotidine 5'-phosphate. Orotidine 5'-phosphate + Diphosphate <=> Orotate + 5-Phospho-alpha-D-ribose 1-diphosphate (R01870, EC 2.4.2.10). Catalysed by uridine monophosphate synthetase: B739_1900.
- Orotidine 5'-phosphate => UMP. Orotidine 5'-phosphate <=> UMP + CO2 (R00965, EC 4.1.1.23). Catalysed by uridine monophosphate synthetase: B739_1900.
- 3-Aminopropanal => beta-Alanine. 3-Aminopropanal + NAD+ + H2O <=> beta-Alanine + NADH + H+ (R00904, EC 1.2.1.3). Catalysed by aldehyde dehydrogenase (NAD+): B739_0855.
- 8-Amino-7-(carboxyamino)nonanoate => Dethiobiotin. 8-Amino-7-(carboxyamino)nonanoate + ATP <=> Dethiobiotin + ADP + Orthophosphate (R12934, EC 6.3.3.3). Catalysed by dethiobiotin synthetase: B739_0057.
- Chorismate => 4-Amino-4-deoxychorismate. Chorismate + L-Glutamine <=> 4-Amino-4-deoxychorismate + L-Glutamate (R01716, EC 2.6.1.85). Catalysed by para-aminobenzoate synthetase component I: B739_0774.
- 4-Amino-4-deoxychorismate => 4-Aminobenzoate. 4-Amino-4-deoxychorismate <=> 4-Aminobenzoate + Pyruvate (R05553, EC 4.1.3.38). Catalysed by 4-amino-4-deoxychorismate lyase: B739_0773.
- GTP => 7,8-Dihydroneopterin 3'-triphosphate. GTP + H2O <=> 7,8-Dihydroneopterin 3'-triphosphate + Formate (R00424, EC 3.5.4.16). Catalysed by GTP cyclohydrolase IA: B739_0438.
- 7,8-Dihydroneopterin 3'-triphosphate => 6-Pyruvoyltetrahydropterin. 7,8-Dihydroneopterin 3'-triphosphate <=> 6-Pyruvoyltetrahydropterin + Triphosphate (R04286, EC 4.2.3.12). Catalysed by 6-pyruvoyltetrahydropterin/6-carboxytetrahydropterin synthase: B739_1039.
- 4-Methyl-5-(2-phosphooxyethyl)thiazole + 4-Amino-5-hydroxymethyl-2-methylpyrimidine diphosphate => Thiamin monophosphate. 4-Amino-5-hydroxymethyl-2-methylpyrimidine diphosphate + 4-Methyl-5-(2-phosphooxyethyl)thiazole <=> Diphosphate + Thiamin monophosphate (R03223, EC 2.5.1.3). Catalysed by thiamine-phosphate pyrophosphorylase: B739_1530, B739_1585, B739_1587.
- NAD+ => NADP+. ATP + NAD+ <=> ADP + NADP+ (R00104, EC 2.7.1.23). Catalysed by NAD+ kinase: B739_0955.
- Dihydrofolate <=> Folate. Dihydrofolate + NAD+ <=> Folate + NADH + H+ (R02235, EC 1.5.1.3). Catalysed by dihydrofolate reductase: B739_1142.
- Folate => Tetrahydrofolate. Tetrahydrofolate + 2 NAD+ <=> Folate + 2 NADH + 2 H+ (R00937, EC 1.5.1.3). Catalysed by dihydrofolate reductase: B739_1142.
- Tetrahydrofolate <=> THF-L-glutamate. ATP + Tetrahydrofolate + L-Glutamate <=> ADP + Orthophosphate + THF-L-glutamate (R00942, EC 6.3.2.17). Catalysed by dihydrofolate synthase / folylpolyglutamate synthase: B739_0589.
- Folate => Tetrahydrofolate. Tetrahydrofolate + 2 NADP+ <=> Folate + 2 NADPH + 2 H+ (R00940, EC 1.5.1.3). Catalysed by dihydrofolate reductase: B739_1142.
- Dihydrofolate <=> Folate. Dihydrofolate + NADP+ <=> Folate + NADPH + H+ (R02236, EC 1.5.1.3). Catalysed by dihydrofolate reductase: B739_1142.
- UDP-glucuronate <=> UDP-D-galacturonate (R01385, EC 5.1.3.6). Catalysed by UDP-glucuronate 4-epimerase: B739_0545.
- 4-Amino-5-hydroxymethyl-2-methylpyrimidine => 4-Amino-2-methyl-5-(phosphooxymethyl)pyrimidine. ATP + 4-Amino-5-hydroxymethyl-2-methylpyrimidine <=> ADP + 4-Amino-2-methyl-5-(phosphooxymethyl)pyrimidine (R03471, EC 2.7.1.49). Catalysed by hydroxymethylpyrimidine/phosphomethylpyrimidine kinase: B739_1581.
- Enzyme N6-(dihydrolipoyl)lysine <=> Enzyme N6-(lipoyl)lysine. Enzyme N6-(dihydrolipoyl)lysine + NAD+ <=> Enzyme N6-(lipoyl)lysine + NADH + H+ (R07618, EC 1.8.1.4). Catalysed by dihydrolipoyl dehydrogenase: B739_1214, B739_1540.
- L-Methionine => S-Adenosyl-L-methionine. Orthophosphate + Diphosphate + S-Adenosyl-L-methionine <=> ATP + L-Methionine + H2O (R00177, EC 2.5.1.6). Catalysed by S-adenosylmethionine synthetase: B739_0447.
- Nicotinamide => Nicotinate. Nicotinamide + H2O <=> Nicotinate + Ammonia (R01268, EC 3.5.1.19). Catalysed by nicotinamidase/pyrazinamidase: B739_1729.
- Nicotinate => Nicotinate D-ribonucleotide. Nicotinate D-ribonucleotide + Diphosphate + ADP + Orthophosphate <=> Nicotinate + 5-Phospho-alpha-D-ribose 1-diphosphate + ATP + H2O + H+ (R01724, EC 6.3.4.21). Catalysed by nicotinate phosphoribosyltransferase: B739_0491.
- Cob(I)alamin => Cobamide coenzyme. ATP + Cob(I)alamin <=> Triphosphate + Cobamide coenzyme (R01492, EC 2.5.1.17). Catalysed by cob(I)alamin adenosyltransferase: B739_0163.
- 3-(4-Hydroxyphenyl)pyruvate => Homogentisate. 3-(4-Hydroxyphenyl)pyruvate + Oxygen <=> Homogentisate + CO2 (R02521, EC 1.13.11.27). Catalysed by 4-hydroxyphenylpyruvate dioxygenase: B739_1218.
- L-Cysteine => [Enzyme]-S-sulfanylcysteine. [Enzyme]-cysteine + L-Cysteine <=> [Enzyme]-S-sulfanylcysteine + L-Alanine (R07460, EC 2.8.1.7). Catalysed by cysteine desulfurase: B739_1536.
- 7,8-Dihydrobiopterin => Tetrahydrobiopterin. Tetrahydrobiopterin + NADP+ <=> 7,8-Dihydrobiopterin + NADPH + H+ (R11765, EC 1.5.1.3). Catalysed by dihydrofolate reductase: B739_1142.
- THF-polyglutamate <=> THF-polyglutamate. ATP + THF-polyglutamate(n) + L-Glutamate <=> ADP + Orthophosphate + THF-polyglutamate(n+1) (R04241, EC 6.3.2.17). Catalysed by dihydrofolate synthase / folylpolyglutamate synthase: B739_0589.

This pathway is Biosynthesis of cofactors - Riemerella anatipestifer RA-CH-1.
KEGG pathway rag01240
Class: Pathway map

## Modules complete in this genome
- Tetrahydrofolate biosynthesis, GTP => THF (M00126)
- Adenine ribonucleotide biosynthesis, IMP => ADP,ATP (M00049)
- Pyrimidine ribonucleotide biosynthesis, UMP => UDP/UTP,CDP/CTP (M00052)
- C1-unit interconversion, prokaryotes (M00140)
- Coenzyme A biosynthesis, pantothenate => CoA (M00120)
- Heme biosynthesis, plants and bacteria, glutamate => heme (M00121)
- Biotin biosynthesis, pimeloyl-ACP/CoA => biotin (M00123)
- Lipoic acid biosynthesis, plants and bacteria, octanoyl-ACP => dihydrolipoyl-E2/H (M00881)
